# Cardiolipin Biosynthesis CL(11:0/i-15:0/18:0/25:0) (SMP0187941)

Organism: Homo sapiens
Category: Metabolite Pathway / Metabolic

## Summary
Cardiolipin (CL) is an important component of the inner mitochondrial membrane where it constitutes about 20% of the total lipid composition. It is essential for the optimal function of numerous enzymes that are involved in mitochondrial energy metabolism (Wikipedia). Cardiolipin biosynthesis occurs mainly in the mitochondria, but there also exists an alternative synthesis route for CDP-diacylglycerol that takes place in the endoplasmic reticulum. This second route may supplement this pathway. All membrane-localized enzymes are coloured dark green in the image. First, dihydroxyacetone phosphate (or glycerone phosphate) from glycolysis is used by the cytosolic enzyme glycerol-3-phosphate dehydrogenase [NAD(+)] to synthesize sn-glycerol 3-phosphate. Second, the mitochondrial outer membrane enzyme glycerol-3-phosphate acyltransferase esterifies an acyl-group to the sn-1 position of sn-glycerol 3-phosphate to form 1-acyl-sn-glycerol 3-phosphate (lysophosphatidic acid or LPA). Third, the enzyme 1-acyl-sn-glycerol-3-phosphate acyltransferase converts LPA into phosphatidic acid (PA or 1,2-diacyl-sn-glycerol 3-phosphate) by esterifying an acyl-group to the sn-2 position of the glycerol backbone. PA is then transferred to the inner mitochondrial membrane to continue cardiolipin synthesis. Fourth, magnesium-dependent phosphatidate cytidylyltransferase catalyzes the conversion of PA into CDP-diacylglycerol. Fifth, CDP-diacylglycerol--glycerol-3-phosphate 3-phosphatidyltransferase synthesizes phosphatidylglycerophosphate (PGP). Sixth, phosphatidylglycerophosphatase and protein-tyrosine phosphatase dephosphorylates PGP to form phosphatidylglycerol (PG). Last, cardiolipin synthase catalyzes the synthesis of cardiolipin by transferring a phosphatidyl group from a second CDP-diacylglycerol to PG. It requires a divalent metal cation cofactor.

## References
PMID 16678169, PMID 21173190, PMID 22409430, PMID 18238778, PMID 16460752, PMID 24549054, PMID 7772607, PMID 14702039, PMID 17974005